Folate metabolism in Bifidobacterium animalis lactis Bl-04, ATCC SD5219
Subsystem of AGORA 1.03 Bifidobacterium animalis lactis Bl-04, ATCC SD5219, a genome-scale metabolic model of Bifidobacterium animalis lactis Bl-04, ATCC SD5219. It holds 14 reactions and 8 genes.

1. 4-amino-4-deoxychorismate synthase (ADCS), EC 2.6.1.85
   chorismate + L-glutamine -> 4-amino-4-deoxychorismate + L-glutamate(1-)  (cytosol)
   Genes: 580050.13.peg.82

2. dihydrofolate synthase (DHFS), EC 6.3.2.12, 6.3.2.17
   ATP + Dihydropteroate + L-glutamate(1-) -> ADP + 7,8-Dihydrofolate + H+ + phosphate  (cytosol)
   Genes: 580050.13.peg.1176 and 580050.13.peg.1176

3. dihydrofolate reductase (DHFOR2)
   7,8-Dihydrofolate + NADP+ <-> Folate + NADPH  (cytosol)
   Genes: 580050.13.peg.469

4. Dihydrofolate Reductase (DHFR), EC 1.5.1.3
   7,8-Dihydrofolate + H+ + NADPH <-> NADP+ + 5,6,7,8-Tetrahydrofolate  (cytosol)
   Genes: 580050.13.peg.469

5. TetrahydrofolateL-glutamate gamma-ligase (ADP-forming) (FPGS_tm), EC 6.3.2.17
   ATP + L-glutamate(1-) + 5,6,7,8-Tetrahydrofolate -> ADP + H+ + phosphate + Tetrahydrofolyl-[Glu](2)  (cytosol)
   Genes: 580050.13.peg.1176 and 580050.13.peg.1176

6. Formate-Tetrahydrofolate Ligase (FTHFL)
   ATP + Formate + 5,6,7,8-Tetrahydrofolate -> 10-Formyltetrahydrofolate + ADP + phosphate  (cytosol)
   Genes: 580050.13.peg.234

7. Folylpolyglutamate Synthetase (10Fthf) (FPGS7)
   10-Formyltetrahydrofolate + ATP + 4 L-glutamate(1-) -> 10-formyltetrahydrofolate-[Glu](5) + ADP + 3 H2O + H+ + phosphate  (cytosol)
   Genes: 580050.13.peg.1176 and 580050.13.peg.1176

8. Methenyltetrahydrofolate Cyclohydrolase (MTHFC), EC 1.5.1.15, 3.5.4.9
   H2O + 5,10-Methenyltetrahydrofolate <-> 10-Formyltetrahydrofolate + H+  (cytosol)
   Genes: (580050.13.peg.994 and 580050.13.peg.994) or 580050.13.peg.234

9. dihydroneopterin aldolase (DHNPA)
   Dihydroneopterin -> 2-Amino-4-hydroxy-6-hydroxymethyl-7,8-dihydropteridine + glycolaldehyde  (cytosol)
   Genes: 580050.13.peg.508

10. 2-amino-4-hydroxy-6-hydroxymethyldihydropteridine diphosphokinase (HPPK)
   2-Amino-4-hydroxy-6-hydroxymethyl-7,8-dihydropteridine + ATP -> 2-Amino-4-hydroxy-6-hydroxymethyl-7,8-dihydropteridine diphosphate + AMP + H+  (cytosol)
   Genes: 580050.13.peg.508

11. 5-Formethyltetrahydrofolate Cyclo-Ligase (FTHFCL), EC 6.3.3.2
   5-formyltetrahydrofolate(2-) + ATP -> ADP + 5,10-Methenyltetrahydrofolate + phosphate  (cytosol)
   Genes: 580050.13.peg.370

12. Methylenetetrahydrofolate Dehydrogenase (NADP) (MTHFD), EC 1.5.1.5
   5,10-Methylenetetrahydrofolate + NADP+ <-> 5,10-Methenyltetrahydrofolate + NADPH  (cytosol)
   Genes: 580050.13.peg.994 and 580050.13.peg.994

13. methylenetetrahydrofolate reductase NADPH2 (METFR)
   5-Methyltetrahydrofolate + NADP+ <-> 2 H+ + 5,10-Methylenetetrahydrofolate + NADPH  (cytosol)
   Genes: 580050.13.peg.889

14. 5-Methyltetrahydrofolate:NAD+ Oxidoreductase / Ec:1.5.1.20 (r0792)
   5-Methyltetrahydrofolate + NAD+ <-> 2 H+ + 5,10-Methylenetetrahydrofolate + NADH  (cytosol)
   Genes: 580050.13.peg.889